568814.3 (emmamglass/Bacterial_Pathogens_GENRE_Database): Benzoate degradation
Organism: Streptococcus suis BM407
3 reactions and 3 genes.
The model file names no subsystems; reactions are grouped by the subsystem or pathway that their identifiers have in BiGG, VMH, KEGG or MetaCyc, so a group may be only a fragment of its pathway.
The model names genes by KEGG entries, such as ssb:SSUBM407_1049. These are probably homologs, not this organism's own genes.

reaction | equation | compartment | EC | gene rule | PMID
rxn02788_c: 4-oxalocrotonate tautomerase | 2-Hydroxymuconate <=> 4-Oxalocrotonate | cytosol | 5.3.2.-, 5.3.2.6 | ssb:SSUBM407_1049 | -
rxn02483_c: 4-Carboxymuconolactone carboxy-lyase | 4-Carboxymuconolactone + H+ => CO2 + 3-oxoadipate-enol-lactone | cytosol | 4.1.1.44 | rsc:RCFBP_11121 | -
rxn02144_c: 4-Carboxymethylbut-3-en-4-olide enol-lactonohydrolase | 3-oxoadipate-enol-lactone + H2O <=> 3-Oxoadipate + H+ | cytosol | 3.1.1.24 | mhi:Mhar_0725 | -